# Biosynthesis of secondary metabolites - Flavobacterium psychrophilum 950106-1/1 (part 2 of 2)
KEGG pathway fpq01110
Organism: Flavobacterium psychrophilum 950106-1/1 (Prokaryotes > Bacteria > Bacteroidota > Flavobacterium)
Genes are placed on KEGG's reference pathway by orthology. The organism may not use every step.

[Further reactions]
  ADP-glucose <=> Amylose. ADP-glucose + Amylose <=> ADP + Amylose (R02421, EC 2.4.1.21). Catalysed by starch synthase: IB65_00485.
  L-Serine <=> O-Acetyl-L-serine. L-Serine + Acetyl-CoA <=> O-Acetyl-L-serine + CoA (R00586, EC 2.3.1.30). Catalysed by serine O-acetyltransferase: IB65_05875, IB65_05900.
  Ammonia <=> L-Glutamine. ATP + L-Glutamate + Ammonia <=> ADP + Orthophosphate + L-Glutamine (R00253, EC 6.3.1.2). Catalysed by glutamine synthetase: IB65_02650.
  L-Glutamine <=> Carbamoyl phosphate. 2 ATP + L-Glutamine + HCO3- + H2O <=> 2 ADP + Orthophosphate + L-Glutamate + Carbamoyl phosphate (R00575, EC 6.3.5.5). Catalysed by carbamoyl-phosphate synthase large subunit: IB65_09990; carbamoyl-phosphate synthase small subunit: IB65_06190.
  Canthaxanthin <=> Phoenicoxanthin. Canthaxanthin + 2 Reduced ferredoxin + H+ + Oxygen <=> Phoenicoxanthin + 2 Oxidized ferredoxin + H2O (R07568, EC 1.14.15.24). Catalysed by beta-carotene 3-hydroxylase: IB65_06875.
  Phoenicoxanthin <=> Astaxanthin. Phoenicoxanthin + 2 Reduced ferredoxin + H+ + Oxygen <=> Astaxanthin + 2 Oxidized ferredoxin + H2O (R07572, EC 1.14.15.24). Catalysed by beta-carotene 3-hydroxylase: IB65_06875.
  N5-Citryl-D-ornithine + Citrate <=> Staphyloferrin A. N5-Citryl-D-ornithine + Citrate + ATP <=> Staphyloferrin A + AMP + Diphosphate (R12354, EC 6.3.2.57). Catalysed by staphyloferrin A synthase: IB65_12400.
  L-Arogenate <=> L-Phenylalanine. L-Arogenate <=> L-Phenylalanine + H2O + CO2 (R00691, EC 4.2.1.51). Catalysed by prephenate dehydratase: IB65_01160.
  trans,trans-Farnesyl diphosphate <=> di-trans,poly-cis-Undecaprenyl diphosphate. trans,trans-Farnesyl diphosphate + 8 Isopentenyl diphosphate <=> di-trans,poly-cis-Undecaprenyl diphosphate + 8 Diphosphate (R06447, EC 2.5.1.31). Catalysed by undecaprenyl diphosphate synthase: IB65_10545.
  trans,trans-Farnesyl diphosphate <=> all-trans-Octaprenyl diphosphate. trans,trans-Farnesyl diphosphate + 5 Isopentenyl diphosphate <=> all-trans-Octaprenyl diphosphate + 5 Diphosphate (R09248, EC 2.5.1.90). Catalysed by octaprenyl-diphosphate synthase: IB65_10460.
  Acyl-carrier protein + Malonyl-CoA <=> Malonyl-[acyl-carrier protein]. Malonyl-CoA + Acyl-carrier protein <=> CoA + Malonyl-[acyl-carrier protein] (R01626, EC 2.3.1.39). Catalysed by [acyl-carrier-protein] S-malonyltransferase: IB65_01915.
  Acetyl-CoA <=> Malonyl-CoA. ATP + Acetyl-CoA + HCO3- <=> ADP + Orthophosphate + Malonyl-CoA (R00742, EC 6.4.1.2). Catalysed by acetyl-CoA carboxylase, biotin carboxylase subunit: IB65_12015; acetyl-CoA carboxylase carboxyl transferase subunit alpha: IB65_03000; acetyl-CoA carboxylase carboxyl transferase subunit beta: IB65_01480; acetyl-CoA carboxylase biotin carboxyl carrier protein: IB65_12020.
  Acetaldehyde <=> Acetate. Acetaldehyde + NAD+ + H2O <=> Acetate + NADH + H+ (R00710, EC 1.2.1.3). Catalysed by aldehyde dehydrogenase (NAD+): IB65_04080.
  Acetate <=> Acetyl-CoA. ATP + Acetate + CoA <=> AMP + Diphosphate + Acetyl-CoA (R00235, EC 6.2.1.1). Catalysed by acetyl-CoA synthetase: IB65_04330.
  Propanoyl-CoA + Acetyl-CoA <=> 2-Methylacetoacetyl-CoA. Propanoyl-CoA + Acetyl-CoA <=> CoA + 2-Methylacetoacetyl-CoA (R00927, EC 2.3.1.16). Catalysed by acetyl-CoA acyltransferase: IB65_08585.
  Malonyl-CoA <=> Dodecanoyl-[acyl-carrier protein]. Malonyl-CoA + Acetyl-CoA <=> Dodecanoyl-[acyl-carrier protein] (R11671). Catalysed by 3-oxoacyl-[acyl-carrier protein] reductase: IB65_04440, IB65_11530; [acyl-carrier-protein] S-malonyltransferase: IB65_01915.
  L-Aspartate <=> Oxaloacetate. L-Aspartate + 2-Oxoglutarate <=> Oxaloacetate + L-Glutamate (R00355, EC 2.6.1.1). Catalysed by aspartate aminotransferase: IB65_01935, IB65_08430.
  Oxaloacetate <=> Phosphoenolpyruvate. ATP + Oxaloacetate <=> ADP + Phosphoenolpyruvate + CO2 (R00341, EC 4.1.1.49). Catalysed by phosphoenolpyruvate carboxykinase (ATP): IB65_12005.
  Pyruvate <=> Phosphoenolpyruvate. ATP + Pyruvate <=> ADP + Phosphoenolpyruvate (R00200, EC 2.7.1.40). Catalysed by pyruvate kinase: IB65_00920.
  Pyruvate <=> Acetyl-CoA. Pyruvate + CoA + NAD+ <=> Acetyl-CoA + CO2 + NADH + H+ (R00209, EC 1.2.1.104). Catalysed by pyruvate dehydrogenase E1 component subunit alpha: IB65_06555; pyruvate dehydrogenase E1 component subunit beta: IB65_01555; dihydrolipoyl dehydrogenase: IB65_03460, IB65_08635; pyruvate dehydrogenase E2 component (dihydrolipoyllysine-residue acetyltransferase): IB65_06550.
  Sinapyl alcohol <=> Syringyl lignin (R03919, EC 1.11.1.21). Catalysed by catalase-peroxidase: IB65_08610.
  L-Tyrosine <=> 3-(4-Hydroxyphenyl)pyruvate. L-Tyrosine + 2-Oxoglutarate <=> 3-(4-Hydroxyphenyl)pyruvate + L-Glutamate (R00734, EC 2.6.1.1, 2.6.1.9). Catalysed by aspartate aminotransferase: IB65_01935, IB65_08430; histidinol-phosphate aminotransferase: IB65_04410.
  Coniferyl alcohol <=> Guaiacyl lignin (R02596, EC 1.11.1.21). Catalysed by catalase-peroxidase: IB65_08610.
  4-Coumaryl alcohol <=> p-Hydroxyphenyl lignin (R04007, EC 1.11.1.21). Catalysed by catalase-peroxidase: IB65_08610.
  all-trans-Neurosporene <=> beta-Zeacarotene (R04801, EC 5.5.1.19). Catalysed by lycopene beta-cyclase: IB65_06855.
  Dimethylallyl diphosphate <=> tRNA containing 6-isopentenyladenosine. Dimethylallyl diphosphate + tRNA adenine <=> Diphosphate + tRNA containing 6-isopentenyladenosine (R01122, EC 2.5.1.75). Catalysed by tRNA dimethylallyltransferase: IB65_09590.
  L-Valine <=> 3-Methyl-2-oxobutanoic acid. L-Valine + H2O + NAD+ <=> 3-Methyl-2-oxobutanoic acid + Ammonia + NADH + H+ (R01434, EC 1.4.1.9). Catalysed by leucine dehydrogenase: IB65_02585.
  L-Isoleucine <=> (S)-3-Methyl-2-oxopentanoic acid. L-Isoleucine + NAD+ + H2O <=> (S)-3-Methyl-2-oxopentanoic acid + Ammonia + NADH + H+ (R02196, EC 1.4.1.9). Catalysed by leucine dehydrogenase: IB65_02585.
  2-Oxoglutarate <=> Succinyl-CoA. 2-Oxoglutarate + CoA + NAD+ <=> Succinyl-CoA + CO2 + NADH + H+ (R08549, EC 1.2.1.105). Catalysed by 2-oxoglutarate dehydrogenase E1 component: IB65_12170; dihydrolipoyl dehydrogenase: IB65_03460, IB65_08635; 2-oxoglutarate dehydrogenase E2 component (dihydrolipoamide succinyltransferase): IB65_02890, IB65_12175.
  Uroporphyrinogen I <=> Coproporphyrinogen I. Uroporphyrinogen I <=> Coproporphyrinogen I + 4 CO2 (R04972, EC 4.1.1.37). Catalysed by uroporphyrinogen decarboxylase: hemE.
  Heme <=> Heme O. Heme + H2O + trans,trans-Farnesyl diphosphate <=> Heme O + Diphosphate (R07411, EC 2.5.1.141). Catalysed by heme o synthase: IB65_10605.
  Heme O <=> Heme A. Heme O + H2O + 2 Acceptor <=> Heme A + 2 Reduced acceptor (R07412, EC 1.17.99.9). Catalysed by heme a synthase: IB65_08170.
  3-Phospho-D-glycerate <=> 3-Phospho-D-glyceroyl phosphate. ATP + 3-Phospho-D-glycerate <=> ADP + 3-Phospho-D-glyceroyl phosphate (R01512, EC 2.7.2.3). Catalysed by phosphoglycerate kinase: pgk (IB65_00015).
  3-Phospho-D-glycerate <=> 3-Phosphonooxypyruvate. 3-Phospho-D-glycerate + NAD+ <=> 3-Phosphonooxypyruvate + NADH + H+ (R01513, EC 1.1.1.95). Catalysed by D-3-phosphoglycerate dehydrogenase / 2-oxoglutarate reductase: IB65_00250, IB65_03110.
  L-Serine <=> Pyruvate. L-Serine <=> Pyruvate + Ammonia (R00220, EC 4.3.1.17, 4.3.1.19). Catalysed by L-serine dehydratase: IB65_04055; threonine dehydratase: IB65_02110.
  O-Phospho-L-serine <=> 3-Phosphonooxypyruvate. O-Phospho-L-serine + 2-Oxoglutarate <=> 3-Phosphonooxypyruvate + L-Glutamate (R04173, EC 2.6.1.52). Catalysed by phosphoserine aminotransferase: IB65_03115.
  L-Serine <=> L-Cysteine. L-Serine + Hydrogen sulfide <=> L-Cysteine + H2O (R00891, EC 4.2.1.22). Catalysed by cystathionine beta-synthase: IB65_03990, IB65_05605.
  L-Serine <=> L-Cystathionine. L-Serine + L-Homocysteine <=> L-Cystathionine + H2O (R01290, EC 4.2.1.22). Catalysed by cystathionine beta-synthase: IB65_03990, IB65_05605.
  L-Cystathionine <=> L-Cysteine. L-Cystathionine + H2O <=> L-Cysteine + Ammonia + 2-Oxobutanoate (R01001, EC 4.4.1.1). Catalysed by cystathionine gamma-lyase: IB65_01640.
  2-Oxo-5-methylthiopentanoic acid <=> Homomethionine. 2-Oxo-5-methylthiopentanoic acid + L-Amino acid <=> Homomethionine + 2-Oxo acid (R08622, EC 2.6.1.-). Catalysed by branched-chain amino acid aminotransferase: IB65_02135, IB65_08665, IB65_10080.
  2-Phospho-D-glycerate <=> Phosphoenolpyruvate. 2-Phospho-D-glycerate <=> Phosphoenolpyruvate + H2O (R00658, EC 4.2.1.11). Catalysed by enolase 1/2/3: eno (IB65_06180).
  2-Phospho-D-glycerate <=> 3-Phospho-D-glycerate (R01518, EC 5.4.2.12). Catalysed by 2,3-bisphosphoglycerate-independent phosphoglycerate mutase: IB65_10760.
  Ammonia <=> L-Glutamine. L-Glutamine + H2O <=> L-Glutamate + Ammonia (R00256, EC 6.3.5.5). Catalysed by carbamoyl-phosphate synthase large subunit: IB65_09990; carbamoyl-phosphate synthase small subunit: IB65_06190.
  L-Proline <=> (S)-1-Pyrroline-5-carboxylate. L-Proline + NAD+ <=> (S)-1-Pyrroline-5-carboxylate + NADH + H+ (R01248, EC 1.5.1.2). Catalysed by pyrroline-5-carboxylate reductase: IB65_00260.
  L-Proline <=> (S)-1-Pyrroline-5-carboxylate. L-Proline + NADP+ <=> (S)-1-Pyrroline-5-carboxylate + NADPH + H+ (R01251, EC 1.5.1.2). Catalysed by pyrroline-5-carboxylate reductase: IB65_00260.
  L-Proline <=> (S)-1-Pyrroline-5-carboxylate. L-Proline + Quinone <=> (S)-1-Pyrroline-5-carboxylate + Hydroquinone (R01253, EC 1.5.5.2). Catalysed by proline dehydrogenase: IB65_08485.
  Links D-Glyceraldehyde and D-Glycerate. D-Glyceraldehyde + NAD+ + H2O <=> D-Glycerate + NADH + H+ (R01752, EC 1.2.1.3). Catalysed by aldehyde dehydrogenase (NAD+): IB65_04080.
  CDP-diacylglycerol <=> Phosphatidylserine. CDP-diacylglycerol + L-Serine <=> CMP + Phosphatidylserine (R01800, EC 2.7.8.8). Catalysed by CDP-diacylglycerol---serine O-phosphatidyltransferase: IB65_05825.
  Phosphatidylserine <=> Phosphatidylethanolamine. Phosphatidylserine <=> Phosphatidylethanolamine + CO2 (R02055, EC 4.1.1.65). Catalysed by phosphatidylserine decarboxylase: IB65_02965.
  Phosphatidate <=> CDP-diacylglycerol. CTP + Phosphatidate <=> Diphosphate + CDP-diacylglycerol (R01799, EC 2.7.7.41). Catalysed by phosphatidate cytidylyltransferase: IB65_02960.
  Phosphatidate <=> 1-Acyl-sn-glycerol 3-phosphate. Phosphatidate + CoA <=> 1-Acyl-sn-glycerol 3-phosphate + Acyl-CoA (R02241, EC 2.3.1.51). Catalysed by 1-acyl-sn-glycerol-3-phosphate acyltransferase: IB65_00190, IB65_11335.
  1,2-Diacyl-sn-glycerol <=> Phosphatidate. ATP + 1,2-Diacyl-sn-glycerol <=> ADP + Phosphatidate (R02240, EC 2.7.1.107). Catalysed by diacylglycerol kinase (ATP): IB65_07905.
  ADP <=> ATP. ATP + NDP <=> ADP + Nucleoside triphosphate (R00331, EC 2.7.4.6). Catalysed by nucleoside-diphosphate kinase: IB65_06660.
  L-Ornithine <=> L-Glutamate 5-semialdehyde. L-Ornithine + 2-Oxoglutarate <=> L-Glutamate 5-semialdehyde + L-Glutamate (R00667, EC 2.6.1.13). Catalysed by ornithine--oxo-acid transaminase: rocD (IB65_03630).
  sn-Glycerol 3-phosphate <=> Glycerone phosphate. sn-Glycerol 3-phosphate + NAD+ <=> Glycerone phosphate + NADH + H+ (R00842, EC 1.1.1.94). Catalysed by glycerol-3-phosphate dehydrogenase (NAD(P)+): IB65_00635.
  sn-Glycerol 3-phosphate <=> Glycerone phosphate. sn-Glycerol 3-phosphate + NADP+ <=> Glycerone phosphate + NADPH + H+ (R00844, EC 1.1.1.94). Catalysed by glycerol-3-phosphate dehydrogenase (NAD(P)+): IB65_00635.
  D-Ribulose 5-phosphate <=> D-Xylulose 5-phosphate (R01529, EC 5.1.3.1). Catalysed by ribulose-phosphate 3-epimerase: IB65_10305.
  2-Polyprenyl-6-methoxy-1,4-benzoquinone <=> 2-Polyprenyl-3-methyl-6-methoxy-1,4-benzoquinone. 2-Polyprenyl-6-methoxy-1,4-benzoquinone + S-Adenosyl-L-methionine <=> 2-Polyprenyl-3-methyl-6-methoxy-1,4-benzoquinone + S-Adenosyl-L-homocysteine (R08774). Catalysed by demethylmenaquinone methyltransferase / 2-methoxy-6-polyprenyl-1,4-benzoquinol methylase: IB65_01505.
  D-Fructose 6-phosphate <=> D-Fructose 1,6-bisphosphate. ATP + D-Fructose 6-phosphate <=> ADP + D-Fructose 1,6-bisphosphate (R00756, EC 2.7.1.11). Catalysed by 6-phosphofructokinase 1: IB65_08010.
  D-Fructose 1,6-bisphosphate <=> Glycerone phosphate + D-Glyceraldehyde 3-phosphate (R01068, EC 4.1.2.13). Catalysed by fructose-bisphosphate aldolase, class II: IB65_01485.
  D-Glyceraldehyde 3-phosphate <=> Glycerone phosphate (R01015, EC 5.3.1.1). Catalysed by triosephosphate isomerase (TIM): IB65_06765.
  D-Glyceraldehyde 3-phosphate <=> 3-Phospho-D-glyceroyl phosphate. D-Glyceraldehyde 3-phosphate + Orthophosphate + NAD+ <=> 3-Phospho-D-glyceroyl phosphate + NADH + H+ (R01061, EC 1.2.1.12). Catalysed by glyceraldehyde 3-phosphate dehydrogenase (phosphorylating): IB65_05715, IB65_06970, IB65_08005.
  D-Glyceraldehyde 3-phosphate + D-Fructose 6-phosphate <=> D-Erythrose 4-phosphate + D-Xylulose 5-phosphate. D-Fructose 6-phosphate + D-Glyceraldehyde 3-phosphate <=> D-Erythrose 4-phosphate + D-Xylulose 5-phosphate (R01067, EC 2.2.1.1). Catalysed by transketolase: IB65_03335, IB65_03340.
  D-Glyceraldehyde 3-phosphate + Sedoheptulose 7-phosphate <=> D-Xylulose 5-phosphate + D-Ribose 5-phosphate. Sedoheptulose 7-phosphate + D-Glyceraldehyde 3-phosphate <=> D-Ribose 5-phosphate + D-Xylulose 5-phosphate (R01641, EC 2.2.1.1). Catalysed by transketolase: IB65_03335, IB65_03340.
  D-Ribose 5-phosphate <=> 5-Phospho-alpha-D-ribose 1-diphosphate. ATP + D-Ribose 5-phosphate <=> AMP + 5-Phospho-alpha-D-ribose 1-diphosphate (R01049, EC 2.7.6.1). Catalysed by ribose-phosphate pyrophosphokinase: IB65_00665.
  D-Ribose 5-phosphate <=> D-Ribulose 5-phosphate (R01056, EC 5.3.1.6). Catalysed by ribose 5-phosphate isomerase B: IB65_12585.
  D-Glyceraldehyde 3-phosphate + Sedoheptulose 7-phosphate <=> D-Erythrose 4-phosphate + D-Fructose 6-phosphate. Sedoheptulose 7-phosphate + D-Glyceraldehyde 3-phosphate <=> D-Erythrose 4-phosphate + D-Fructose 6-phosphate (R08575, EC 2.2.1.2). Catalysed by transaldolase: IB65_04860.
  D-Fructose 6-phosphate <=> D-Fructose 1,6-bisphosphate. D-Fructose 1,6-bisphosphate + H2O <=> D-Fructose 6-phosphate + Orthophosphate (R00762, EC 3.1.3.11). Catalysed by fructose-1,6-bisphosphatase I: IB65_01365.
  2-Oxoadipate <=> Glutaryl-CoA. 2-Oxoadipate + CoA + NAD+ <=> Glutaryl-CoA + CO2 + NADH + H+ (R01933, EC 1.2.1.-). Catalysed by dihydrolipoyl dehydrogenase: IB65_03460, IB65_08635; 2-oxoglutarate dehydrogenase E2 component (dihydrolipoamide succinyltransferase): IB65_02890, IB65_12175.
  Glutaryl-CoA <=> Crotonoyl-CoA. Glutaryl-CoA + Electron-transferring flavoprotein <=> Crotonoyl-CoA + Reduced electron-transferring flavoprotein + CO2 (R02488, EC 1.3.8.6). Catalysed by glutaryl-CoA dehydrogenase: IB65_01605.
  Indole <=> L-Tryptophan. L-Serine + Indole <=> L-Tryptophan + H2O (R00674, EC 4.2.1.20). Catalysed by tryptophan synthase alpha chain: IB65_02455; tryptophan synthase beta chain: IB65_02460.
  L-Arginine <=> Agmatine. L-Arginine <=> Agmatine + CO2 (R00566, EC 4.1.1.19). Catalysed by arginine decarboxylase: IB65_08500.
  Agmatine <=> Putrescine. Agmatine + H2O <=> Putrescine + Urea (R01157, EC 3.5.3.11). Catalysed by agmatinase: IB65_11155.
  Isocitrate <=> Oxalosuccinate. Isocitrate + NADP+ <=> Oxalosuccinate + NADPH + H+ (R01899, EC 1.1.1.42). Catalysed by isocitrate dehydrogenase: IB65_09350.
  Oxalosuccinate <=> 2-Oxoglutarate. Oxalosuccinate <=> 2-Oxoglutarate + CO2 (R00268, EC 1.1.1.42). Catalysed by isocitrate dehydrogenase: IB65_09350.
  (S)-Malate <=> Oxaloacetate. (S)-Malate + Quinone <=> Oxaloacetate + Hydroquinone (R00361, EC 1.1.5.4). Catalysed by malate dehydrogenase (quinone): IB65_08720.
  (S)-Malate <=> Fumarate. (S)-Malate <=> Fumarate + H2O (R01082, EC 4.2.1.2). Catalysed by fumarate hydratase, class II: fumC (IB65_07970).
  D-Glucose 1-phosphate <=> alpha-D-Glucose 6-phosphate (R00959, EC 5.4.2.2). Catalysed by phosphoglucomutase: IB65_05300.
  alpha-D-Glucose 6-phosphate <=> beta-D-Glucose 6-phosphate (R02739, EC 5.3.1.9). Catalysed by glucose-6-phosphate isomerase: pgi (IB65_00655).
  alpha-D-Glucose 6-phosphate <=> beta-D-Fructose 6-phosphate (R02740, EC 5.3.1.9). Catalysed by glucose-6-phosphate isomerase: pgi.
  alpha-D-Glucose 6-phosphate <=> D-Fructose 6-phosphate (R13199, EC 5.3.1.9). Catalysed by glucose-6-phosphate isomerase: pgi.
  D-Glucose 1-phosphate <=> D-Glucose 6-phosphate (R08639, EC 5.4.2.2). Catalysed by phosphoglucomutase: IB65_05300.
  D-Glucose 6-phosphate <=> D-Fructose 6-phosphate (R00771, EC 5.3.1.9). Catalysed by glucose-6-phosphate isomerase: pgi.
  Succinate <=> Succinyl-CoA. ATP + Succinate + CoA <=> ADP + Orthophosphate + Succinyl-CoA (R00405, EC 6.2.1.5). Catalysed by succinyl-CoA synthetase alpha subunit: IB65_04475; succinyl-CoA synthetase beta subunit: sucC (IB65_04160).
  Succinate <=> Fumarate. Quinone + Succinate <=> Hydroquinone + Fumarate (R02164, EC 1.3.5.1). Catalysed by succinate dehydrogenase flavoprotein subunit: sdhA (IB65_00405); succinate dehydrogenase iron-sulfur subunit: IB65_00415; succinate dehydrogenase cytochrome b subunit: IB65_00400.
  L-Threonine <=> Glycine. L-Threonine <=> Glycine + Acetaldehyde (R00751, EC 4.1.2.48). Catalysed by threonine aldolase: IB65_04005.
  L-Threonine <=> 2-Oxobutanoate. L-Threonine <=> 2-Oxobutanoate + Ammonia (R00996, EC 4.3.1.19). Catalysed by threonine dehydratase: IB65_02110.
  Links Echinenone and 3'-Hydroxyechinenone. Echinenone + 2 Reduced ferredoxin + H+ + Oxygen <=> 3'-Hydroxyechinenone + 2 Oxidized ferredoxin + H2O (R07561, EC 1.14.15.24). Catalysed by beta-carotene 3-hydroxylase: IB65_06875.
  Links 3'-Hydroxyechinenone and Adonixanthin. 3'-Hydroxyechinenone + 2 Reduced ferredoxin + H+ + Oxygen <=> Adonixanthin + 2 Oxidized ferredoxin + H2O (R07569, EC 1.14.15.24). Catalysed by beta-carotene 3-hydroxylase: IB65_06875.
  Echinenone <=> 3-Hydroxyechinenone. Echinenone + 2 Reduced ferredoxin + H+ + Oxygen <=> 3-Hydroxyechinenone + 2 Oxidized ferredoxin + H2O (R07562, EC 1.14.15.24). Catalysed by beta-carotene 3-hydroxylase: IB65_06875.
  3-Hydroxyechinenone <=> Adonixanthin. 3-Hydroxyechinenone + 2 Reduced ferredoxin + H+ + Oxygen <=> Adonixanthin + 2 Oxidized ferredoxin + H2O (R07570, EC 1.14.15.24). Catalysed by beta-carotene 3-hydroxylase: IB65_06875.
  Penicillin <=> 6-Aminopenicillanate. Penicillin + H2O <=> Carboxylate + 6-Aminopenicillanate (R02170, EC 3.5.1.11). Catalysed by penicillin G amidase: IB65_11150.
  Fe-coproporphyrin III <=> Coproporphyrin III. Fe-coproporphyrin III + 2 H+ <=> Coproporphyrin III + Fe2+ (R11329, EC 4.99.1.9). Catalysed by protoporphyrin/coproporphyrin ferrochelatase: IB65_00160.
  Aminofructose 6-phosphate <=> Iminoerythrose 4-phosphate. Aminofructose 6-phosphate + D-Ribose 5-phosphate <=> Iminoerythrose 4-phosphate + Sedoheptulose 7-phosphate (R06590, EC 2.2.1.1). Catalysed by transketolase: IB65_03335, IB65_03340.
  AMP <=> ADP. ATP + AMP <=> 2 ADP (R00127, EC 2.7.4.3). Catalysed by adenylate kinase: IB65_06430.
  IMP <=> 1-(5'-Phosphoribosyl)-5-formamido-4-imidazolecarboxamide. IMP + H2O <=> 1-(5'-Phosphoribosyl)-5-formamido-4-imidazolecarboxamide (R01127, EC 3.5.4.10). Catalysed by phosphoribosylaminoimidazolecarboxamide formyltransferase / IMP cyclohydrolase: IB65_12210.
  IMP <=> Xanthosine 5'-phosphate. IMP + NAD+ + H2O <=> Xanthosine 5'-phosphate + NADH + H+ (R01130, EC 1.1.1.205). Catalysed by IMP dehydrogenase: IB65_09055.
  Xanthosine 5'-phosphate <=> Xanthine. Xanthosine 5'-phosphate + Diphosphate <=> Xanthine + 5-Phospho-alpha-D-ribose 1-diphosphate (R02142, EC 2.4.2.8). Catalysed by hypoxanthine phosphoribosyltransferase: IB65_06435.
  Xanthosine 5'-phosphate <=> Xanthosine. Xanthosine 5'-phosphate + H2O <=> Xanthosine + Orthophosphate (R02719, EC 3.1.3.5). Catalysed by 5'-nucleotidase: IB65_09155; 5'/3'-nucleotidase: IB65_11780.
  Xanthosine <=> Xanthine. Xanthosine + Orthophosphate <=> Xanthine + alpha-D-Ribose 1-phosphate (R02297, EC 2.4.2.1). Catalysed by purine-nucleoside phosphorylase: IB65_06980.
  L-Asparagine <=> L-Aspartate. L-Asparagine + H2O <=> L-Aspartate + Ammonia (R00485, EC 3.5.1.1). Catalysed by L-asparaginase: IB65_11560; L-asparaginase / beta-aspartyl-peptidase: IB65_05155.
  L-Asparagine <=> L-Aspartate. ATP + L-Aspartate + L-Glutamine + H2O <=> AMP + Diphosphate + L-Asparagine + L-Glutamate (R00578, EC 6.3.5.4). Catalysed by asparagine synthase (glutamine-hydrolysing): IB65_02550, IB65_10035.
  5-Phosphoribosylamine <=> 5-Phospho-alpha-D-ribose 1-diphosphate. 5-Phosphoribosylamine + Diphosphate + L-Glutamate <=> L-Glutamine + 5-Phospho-alpha-D-ribose 1-diphosphate + H2O (R01072, EC 2.4.2.14). Catalysed by amidophosphoribosyltransferase: IB65_00875.
  L-Leucine <=> 4-Methyl-2-oxopentanoate. L-Leucine + H2O + NAD+ <=> 4-Methyl-2-oxopentanoate + Ammonia + NADH + H+ (R01088, EC 1.4.1.9). Catalysed by leucine dehydrogenase: IB65_02585.
  L-Leucine <=> 4-Methyl-2-oxopentanoate. L-Leucine + 2-Oxoglutarate <=> 4-Methyl-2-oxopentanoate + L-Glutamate (R01090, EC 2.6.1.42). Catalysed by branched-chain amino acid aminotransferase: IB65_02135, IB65_08665, IB65_10080.
  Butanoyl-CoA <=> Crotonoyl-CoA. Butanoyl-CoA + NAD+ <=> Crotonoyl-CoA + NADH + H+ (R01171, EC 1.3.1.44). Catalysed by enoyl-[acyl-carrier protein] reductase / trans-2-enoyl-CoA reductase (NAD+): IB65_09200.
  N-Acetylornithine <=> N-Acetyl-L-glutamate 5-semialdehyde. N-Acetylornithine + 2-Oxoglutarate <=> N-Acetyl-L-glutamate 5-semialdehyde + L-Glutamate (R02283, EC 2.6.1.11). Catalysed by acetylornithine/N-succinyldiaminopimelate aminotransferase: IB65_08815.
  (S)-3-Hydroxybutanoyl-CoA <=> Crotonoyl-CoA. (S)-3-Hydroxybutanoyl-CoA <=> Crotonoyl-CoA + H2O (R03026, EC 4.2.1.150). Catalysed by short-chain-enoyl-CoA hydratase: IB65_00175.
  5-Phosphoribosylamine <=> 5'-Phosphoribosylglycinamide. ATP + 5-Phosphoribosylamine + Glycine <=> ADP + Orthophosphate + 5'-Phosphoribosylglycinamide (R04144, EC 6.3.4.13). Catalysed by phosphoribosylamine---glycine ligase: IB65_12500.
  5'-Phosphoribosylglycinamide <=> 5'-Phosphoribosyl-N-formylglycinamide. 10-Formyltetrahydrofolate + 5'-Phosphoribosylglycinamide <=> Tetrahydrofolate + 5'-Phosphoribosyl-N-formylglycinamide (R04325, EC 2.1.2.2). Catalysed by phosphoribosylglycinamide formyltransferase 1: IB65_00890.
  5'-Phosphoribosyl-N-formylglycinamide <=> 2-(Formamido)-N1-(5'-phosphoribosyl)acetamidine. ATP + 5'-Phosphoribosyl-N-formylglycinamide + L-Glutamine + H2O <=> ADP + Orthophosphate + 2-(Formamido)-N1-(5'-phosphoribosyl)acetamidine + L-Glutamate (R04463, EC 6.3.5.3). Catalysed by phosphoribosylformylglycinamidine synthase: IB65_03405.
  2-(Formamido)-N1-(5'-phosphoribosyl)acetamidine <=> Aminoimidazole ribotide. ATP + 2-(Formamido)-N1-(5'-phosphoribosyl)acetamidine <=> ADP + Orthophosphate + Aminoimidazole ribotide (R04208, EC 6.3.3.1). Catalysed by phosphoribosylformylglycinamidine cyclo-ligase: IB65_03350.
  Aminoimidazole ribotide <=> 5-Carboxyamino-1-(5-phospho-D-ribosyl)imidazole. ATP + Aminoimidazole ribotide + HCO3- <=> ADP + Orthophosphate + 5-Carboxyamino-1-(5-phospho-D-ribosyl)imidazole (R07404, EC 6.3.4.18). Catalysed by 5-(carboxyamino)imidazole ribonucleotide synthase: IB65_06445.
  5-Carboxyamino-1-(5-phospho-D-ribosyl)imidazole <=> 1-(5-Phospho-D-ribosyl)-5-amino-4-imidazolecarboxylate (R07405, EC 5.4.99.18). Catalysed by 5-(carboxyamino)imidazole ribonucleotide mutase: IB65_06450.
  1-(5-Phospho-D-ribosyl)-5-amino-4-imidazolecarboxylate <=> 1-(5'-Phosphoribosyl)-5-amino-4-(N-succinocarboxamide)-imidazole. ATP + 1-(5-Phospho-D-ribosyl)-5-amino-4-imidazolecarboxylate + L-Aspartate <=> ADP + Orthophosphate + 1-(5'-Phosphoribosyl)-5-amino-4-(N-succinocarboxamide)-imidazole (R04591, EC 6.3.2.6). Catalysed by phosphoribosylaminoimidazole-succinocarboxamide synthase: IB65_05005.
  1-(5'-Phosphoribosyl)-5-amino-4-(N-succinocarboxamide)-imidazole <=> 1-(5'-Phosphoribosyl)-5-amino-4-imidazolecarboxamide. 1-(5'-Phosphoribosyl)-5-amino-4-(N-succinocarboxamide)-imidazole <=> Fumarate + 1-(5'-Phosphoribosyl)-5-amino-4-imidazolecarboxamide (R04559, EC 4.3.2.2). Catalysed by adenylosuccinate lyase: IB65_08980.
  1-(5'-Phosphoribosyl)-5-amino-4-imidazolecarboxamide <=> 1-(5'-Phosphoribosyl)-5-formamido-4-imidazolecarboxamide. 10-Formyltetrahydrofolate + 1-(5'-Phosphoribosyl)-5-amino-4-imidazolecarboxamide <=> Tetrahydrofolate + 1-(5'-Phosphoribosyl)-5-formamido-4-imidazolecarboxamide (R04560, EC 2.1.2.3). Catalysed by phosphoribosylaminoimidazolecarboxamide formyltransferase / IMP cyclohydrolase: IB65_12210.
  5'-Phosphoribosylglycinamide <=> 5'-Phosphoribosyl-N-formylglycinamide. Formate + ATP + 5'-Phosphoribosylglycinamide <=> ADP + Orthophosphate + 5'-Phosphoribosyl-N-formylglycinamide (R06974, EC 6.3.1.21). Catalysed by phosphoribosylglycinamide formyltransferase 2: purT (IB65_01930).
  2-Octaprenyl-6-methoxy-1,4-benzoquinone <=> 2-Octaprenyl-3-methyl-6-methoxy-1,4-benzoquinone. 2-Octaprenyl-6-methoxy-1,4-benzoquinone + S-Adenosyl-L-methionine <=> 2-Octaprenyl-3-methyl-6-methoxy-1,4-benzoquinone + S-Adenosyl-L-homocysteine (R04990). Catalysed by demethylmenaquinone methyltransferase / 2-methoxy-6-polyprenyl-1,4-benzoquinol methylase: IB65_01505.
  UDP-glucose <=> Amylose. UDP-glucose + Amylose <=> UDP + Amylose (R00292, EC 2.4.1.11). Catalysed by glycogen synthase: IB65_05895.
  (S)-3-Methyl-2-oxopentanoic acid + Enzyme N6-(lipoyl)lysine <=> [Dihydrolipoyllysine-residue (2-methylpropanoyl)transferase] S-(2-methylbutanoyl)dihydrolipoyllysine + CO2 (R04225, EC 1.2.4.4). Catalysed by 2-oxoisovalerate dehydrogenase E1 component: IB65_04760.
  Enzyme N6-(dihydrolipoyl)lysine + NAD+ <=> Enzyme N6-(lipoyl)lysine + NADH + H+ (R07618, EC 1.8.1.4). Catalysed by dihydrolipoyl dehydrogenase: IB65_03460, IB65_08635.

[Modules complete in this genome]
  Valine/isoleucine biosynthesis, pyruvate => valine / 2-oxobutanoate => isoleucine (M00019)
  Tryptophan biosynthesis, chorismate => tryptophan (M00023)
  C10-C20 isoprenoid biosynthesis, bacteria (M00364)
  Histidine biosynthesis, PRPP => histidine (M00026)
  Pantothenate biosynthesis, valine/L-aspartate => pantothenate (M00119)
  Heme biosynthesis, plants and bacteria, glutamate => heme (M00121)
  dTDP-L-Rha biosynthesis, Glc-1P => dTDP-L-Rha (M00793)
  Zeaxanthin biosynthesis, lycopene => beta-carotene => zeaxanthin (M01045)
